Lipopolysaccharide biosynthesis in Salmonella enterica subsp enterica serovar Enteritidis str CDC 2010K 1884
Subsystem of AGORA2 Salmonella enterica subsp enterica serovar Enteritidis str CDC 2010K 1884, a genome-scale metabolic model of Salmonella enterica subsp enterica serovar Enteritidis str CDC 2010K 1884, version 2.01. It holds 30 reactions and 24 genes.

reaction | equation | compartment | EC | gene rule | PMID
3-deoxy-D-manno-octulosonic-acid 8-phosphate synthease, reversible | D-Arabinose 5-phosphate + H2O + Phosphoenolpyruvate ⇌ 3-Deoxy-D-manno-octulosonate 8-phosphate + phosphate | cytosol | 2.5.1.55 | SEEE1884_RS36475 | -
3-deoxy-manno-octulosonate-8-phosphatase | H2O + 3-Deoxy-D-manno-octulosonate 8-phosphate → 3-Deoxy-D-manno-2-octulosonate + phosphate | cytosol | 3.1.3.45 | SEEE1884_RS43910 | -
3-deoxy-manno-octulosonate cytidylyltransferase | CTP + 3-Deoxy-D-manno-2-octulosonate → CMP-3-deoxy-D-manno-octulosonate + Diphosphate | cytosol | 2.7.7.38 | SEEE1884_RS38265 | -
3-deoxy-D-manno-octulosonic acid transferase | CMP-3-deoxy-D-manno-octulosonate + KDO-lipid IV(A) ⇌ CMP + H+ + KDO(2)-lipid IV(A) | cytosol | 2.4.99.13 | - | -
Endotoxin Synthesis (lauroyl transferase) | Dodecanoyl-ACP (n-C12:0ACP) + KDO(2)-lipid IV(A) → acyl carrier protein + KDO(2)-lipid IV(A) with laurate | cytosol | 2.3.1.- | SEEE1884_RS42205 or SEEE1884_RS37145 or SEEE1884_RS33335 | -
Endotoxin Synthesis (myristoyl transferase) | KDO(2)-lipid IV(A) with laurate + Myristoyl-ACP (n-C14:0ACP) → acyl carrier protein + KDO(2)-lipid (A) | cytosol | 2.3.1.- | - | -
heptosyltransferase I (LPS core synthesis) | ADP-L-glycero-D-manno-heptose + KDO(2)-lipid (A) → ADP + H+ + heptosyl-kdo2-lipidA | cytosol | 2.4.1.- | SEEE1884_RS25455 | -
heptosyltransferase II (LPS core synthesis) | ADP-L-glycero-D-manno-heptose + heptosyl-kdo2-lipidA → ADP + H+ + heptosyl-heptosyl-kdo2-lipidA | cytosol | 2.4.1.- | SEEE1884_RS25450 | -
LPS heptose kinase I (LPS core synthesis) | ATP + heptosyl-heptosyl-kdo2-lipidA → ADP + H+ + phospho-heptosyl-heptosyl-kdo2-lipidA | cytosol | 2.7.1.166 | SEEE1884_RS25500 | -
heptosyltransferase III (LPS core synthesis) | ADP-L-glycero-D-manno-heptose + phospho-heptosyl-heptosyl-kdo2-lipidA → ADP + H+ + heptosyl-phospho-heptosyl-heptosyl-kdo2-lipidA | cytosol | 2.4.1.- | SEEE1884_RS25510 | -
LPS heptose kinase II (LPS core synthesis) | ATP + heptosyl-phospho-heptosyl-heptosyl-kdo2-lipidA → ADP + H+ + phospho-heptosyl-phospho-heptosyl-heptosyl-kdo2-lipidA | cytosol | 2.7.1.167 | SEEE1884_RS25475 | -
3-deoxy-D-manno-octulosonic acid transferase III (LPS core biosynthesis) | CMP-3-deoxy-D-manno-octulosonate + phospho-heptosyl-phospho-heptosyl-heptosyl-kdo2-lipidA → CMP + H+ + kdo-phospho-heptosyl-phospho-heptosyl-heptosyl-kdo2-lipidA | cytosol | 2.4.99.12 | SEEE1884_RS25470 | -
rhamnosyltransferase I (LPS core biosynthesis) | dTDP-L-rhamnose + kdo-phospho-heptosyl-phospho-heptosyl-heptosyl-kdo2-lipidA → dTDP + H+ + inner core oligosaccharide lipid A (E coli) | cytosol | 2.4.1.- | - | -
glucosyltransferase I (LPS core synthesis) | inner core oligosaccharide lipid A (E coli) + UDPglucose → glucosyl-inner core oligosaccharide lipid A + H+ + UDP | cytosol | 2.4.1.- | SEEE1884_RS25505 | -
galactosyltransferase I (LPS core synthesis) | glucosyl-inner core oligosaccharide lipid A + UDPglucose → galactosyl-glucosyl-inner core oligosaccharide lipid A + H+ + UDP | cytosol | 2.4.1.- | SEEE1884_RS25490 | -
glucosyltransferase II (LPS core synthesis) | galactosyl-glucosyl-inner core oligosaccharide lipid A + UDPglucose → glucosyl-galactosyl-glucosyl-inner core oligosaccharide lipid A + H+ + UDP | cytosol | 2.4.1.- | SEEE1884_RS48705 | -
glucosyltransferase III (LPS core synthesis) | glucosyl-galactosyl-glucosyl-inner core oligosaccharide lipid A + UDPglucose → glucosyl-glucosyl-galactosyl-glucosyl-inner core oligosaccharide lipid A + H+ + UDP | cytosol | 2.4.1.- | - | -
heptosyltransferase IV (LPS core synthesis) | ADP-L-glycero-D-manno-heptose + glucosyl-glucosyl-galactosyl-glucosyl-inner core oligosaccharide lipid A → ADP + core oligosaccharide lipid A + H+ | cytosol | 2.4.1.56 | SEEE1884_RS25465 | -
3-deoxy-D-manno-octulosonic acid transferase | CMP-3-deoxy-D-manno-octulosonate + 2,3,23-Tetrakis(beta-hydroxymyristoyl)-D-glucosaminyl-1,6-beta-D-glucosamine 1,4-bisphosphate → CMP + H+ + KDO-lipid IV(A) | cytosol | 2.4.99.12 | - | -
sedoheptulose 7-phosphate isomerase (reversible) | Sedoheptulose 7-phosphate ⇌ D-Glycero-D-manno-heptose 7-phosphate | cytosol | 5.3.1.- | - | -
D-glycero-D-manno-heptose 7-phosphate kinase | ATP + D-Glycero-D-manno-heptose 7-phosphate → ADP + D-Glycero-D-manno-heptose 1,7-bisphosphate + H+ | cytosol | 2.7.1.167, 2.7.7.70 | - | -
D-glycero-D-manno-heptose 1,7-bisphosphate phosphatase | D-Glycero-D-manno-heptose 1,7-bisphosphate + H2O → D-Glycero-D-manno-heptose 1-phosphate + phosphate | cytosol | 3.1.3.82, 3.1.3.83 | SEEE1884_RS27090 | -
D-glycero-D-manno-hepose 1-phosphate adenyltransferase | ATP + D-Glycero-D-manno-heptose 1-phosphate + H+ → ADP-D-glycero-D-manno-heptose + Diphosphate | cytosol | 2.7.1.167, 2.7.7.70 | - | -
ADP-D-glycero-D-manno-heptose epimerase | ADP-D-glycero-D-manno-heptose → ADP-L-glycero-D-manno-heptose | cytosol | 5.1.3.20 | SEEE1884_RS25445 | -
dTDP-4-dehydrorhamnose reductase, reversible | dTDP-4-dehydro-6-deoxy-L-mannose(2-) + H+ + NADPH ⇌ dTDP-L-rhamnose + NADP+ | cytosol | 1.1.1.133 | SEEE1884_RS32580 | -
UDP-3-O-acetylglucosamine deacetylase | H2O + UDP-3-O-(3-hydroxytetradecanoyl)-N-acetylglucosamine → Acetate + UDP-3-O-(3-hydroxytetradecanoyl)-D-glucosamine | cytosol | 3.5.1.108 | SEEE1884_RS26500 | -
UDP-3-O-(3-hydroxymyristoyl)glucosamine acyltransferase | (R)-3-Hydroxytetradecanoyl-[acyl-carrier protein] + UDP-3-O-(3-hydroxytetradecanoyl)-D-glucosamine → acyl carrier protein + H+ + UDP-2,3-bis(3-hydroxytetradecanoyl)glucosamine | cytosol | 2.3.1.191 | SEEE1884_RS26980 | -
Lipid A disaccaride synthase | 2,3-Bis(3-hydroxytetradecanoyl)-beta-D-glucosaminyl 1-phosphate + UDP-2,3-bis(3-hydroxytetradecanoyl)glucosamine → H+ + Lipid A Disaccharide + UDP | cytosol | 2.4.1.182 | SEEE1884_RS26995 | -
Tetraacyldisaccharide 4kinase | ATP + Lipid A Disaccharide → ADP + H+ + 2,3,23-Tetrakis(beta-hydroxymyristoyl)-D-glucosaminyl-1,6-beta-D-glucosamine 1,4-bisphosphate | cytosol | 2.7.1.130 | SEEE1884_RS38280 | -
UDP-sugar hydrolase | H2O + UDP-2,3-bis(3-hydroxytetradecanoyl)glucosamine → 2 H+ + 2,3-Bis(3-hydroxytetradecanoyl)-beta-D-glucosaminyl 1-phosphate + UMP | cytosol | 3.6.1.45 | SEEE1884_RS29460 | -

Genes: SEEE1884_RS25445, SEEE1884_RS42205, SEEE1884_RS37145, SEEE1884_RS33335, SEEE1884_RS25490, SEEE1884_RS25505, SEEE1884_RS48705, SEEE1884_RS27090, SEEE1884_RS25500, SEEE1884_RS25475, SEEE1884_RS25455, SEEE1884_RS25450, SEEE1884_RS25510, SEEE1884_RS25465, SEEE1884_RS38265, SEEE1884_RS43910, SEEE1884_RS36475, SEEE1884_RS26995, SEEE1884_RS25470, SEEE1884_RS32580, SEEE1884_RS38280, SEEE1884_RS26980, SEEE1884_RS26500, SEEE1884_RS29460